Cardiolipin Biosynthesis CL(18:1(11Z)/18:1(9Z)/18:2(9Z,12Z)/20:4(5Z,8Z,11Z,14Z)) (SMP0070524, PW071540)

Organism: Mus musculus
Category: Metabolic

Summary:
Cardiolipin (CL) is an important component of the inner mitochondrial membrane where it constitutes about 20% of the total lipid composition. It is essential for the optimal function of numerous enzymes that are involved in mitochondrial energy metabolism (Wikipedia). Cardiolipin biosynthesis occurs mainly in the mitochondria, but there also exists an alternative synthesis route for CDP-diacylglycerol that takes place in the endoplasmic reticulum. This second route may supplement this pathway. All membrane-localized enzymes are coloured dark green in the image. First, dihydroxyacetone phosphate (or glycerone phosphate) from glycolysis is used by the cytosolic enzyme glycerol-3-phosphate dehydrogenase [NAD(+)] to synthesize sn-glycerol 3-phosphate. Second, the mitochondrial outer membrane enzyme glycerol-3-phosphate acyltransferase esterifies an acyl-group to the sn-1 position of sn-glycerol 3-phosphate to form 1-acyl-sn-glycerol 3-phosphate (lysophosphatidic acid or LPA). Third, the enzyme 1-acyl-sn-glycerol-3-phosphate acyltransferase converts LPA into phosphatidic acid (PA or 1,2-diacyl-sn-glycerol 3-phosphate) by esterifying an acyl-group to the sn-2 position of the glycerol backbone. PA is then transferred to the inner mitochondrial membrane to continue cardiolipin synthesis. Fourth, magnesium-dependent phosphatidate cytidylyltransferase catalyzes the conversion of PA into CDP-diacylglycerol. Fifth, CDP-diacylglycerol--glycerol-3-phosphate 3-phosphatidyltransferase synthesizes phosphatidylglycerophosphate (PGP). Sixth, phosphatidylglycerophosphatase and protein-tyrosine phosphatase dephosphorylates PGP to form phosphatidylglycerol (PG). Last, cardiolipin synthase catalyzes the synthesis of cardiolipin by transferring a phosphatidyl group from a second CDP-diacylglycerol to PG. It requires a divalent metal cation cofactor.

Steps:
1. NADH + Dihydroxyacetone phosphate + Hydrogen Ion => NAD + Glycerol 3-phosphate; catalyst: Glycerol-3-phosphate dehydrogenase [NAD(+)], cytoplasmic (Gpd1)
2. Glycerol 3-phosphate + cis-Vaccenoyl-CoA => Coenzyme A + LPA(18:1(11Z)/0:0); catalyst: Glycerol-3-phosphate acyltransferase 1, mitochondrial (Gpam)
3. Oleoyl-CoA + LPA(18:1(11Z)/0:0) => Coenzyme A + PA(18:1(11Z)/18:1(9Z)); catalyst: 1-acyl-sn-glycerol-3-phosphate acyltransferase epsilon (Agpat5)
4. Transport: PA(18:1(11Z)/18:1(9Z)) [Mitochondrial Outer Membrane] => PA(18:1(11Z)/18:1(9Z)) [Mitochondrial Inner Membrane]
5. Cytidine triphosphate + PA(18:1(11Z)/18:1(9Z)) => CDP-DG(18:1(11Z)/18:1(9Z)) + Pyrophosphate; catalyst: Phosphatidate cytidylyltransferase 2 (Cds2); EC 2.7.7.41
6. CDP-DG(18:1(11Z)/18:1(9Z)) + Glycerol 3-phosphate => Cytidine monophosphate + PGP(18:1(11Z)/18:1(9Z)); catalyst: CDP-diacylglycerol--glycerol-3-phosphate 3-phosphatidyltransferase, mitochondrial (Pgs1); EC 2.7.8.5
7. PGP(18:1(11Z)/18:1(9Z)) + Water => PG(18:1(11Z)/18:1(9Z)) + Phosphate; catalyst: Phosphatidylglycerophosphatase and protein-tyrosine phosphatase 1 (Ptpmt1)
8. CDP-DG(18:2(9Z,12Z)/20:4(5Z,8Z,11Z,14Z)) + PG(18:1(11Z)/18:1(9Z)) => Cytidine monophosphate + CL(18:1(11Z)/18:1(9Z)/18:2(9Z,12Z)/20:4(5Z,8Z,11Z,14Z)); catalyst: Cardiolipin synthase (CMP-forming) (Crls1)

Linked pathways:
Glycolysis via Dihydroxyacetone phosphate

Proteins:
Glycerol-3-phosphate acyltransferase 1, mitochondrial (Gpam, Q61586); Phosphatidylglycerophosphatase and protein-tyrosine phosphatase 1 (Ptpmt1, Q66GT5); CDP-diacylglycerol--glycerol-3-phosphate 3-phosphatidyltransferase, mitochondrial (Pgs1, Q8BHF7); Phosphatidate cytidylyltransferase 2 (Cds2, Q99L43); 1-acyl-sn-glycerol-3-phosphate acyltransferase epsilon (Agpat5, Q9D1E8); Cardiolipin synthase (CMP-forming) (Crls1, Q80ZM8); Glycerol-3-phosphate dehydrogenase [NAD(+)], cytoplasmic (Gpd1, P13707)

Metabolites:
CDP-DG(18:1(11Z)/18:1(9Z)); CDP-DG(18:2(9Z,12Z)/20:4(5Z,8Z,11Z,14Z)); CL(18:1(11Z)/18:1(9Z)/18:2(9Z,12Z)/20:4(5Z,8Z,11Z,14Z)); Coenzyme A; Cytidine monophosphate; Cytidine triphosphate; Dihydroxyacetone phosphate; Glycerol 3-phosphate; Hydrogen Ion; LPA(18:1(11Z)/0:0); NAD; NADH; Oleoyl-CoA; PA(18:1(11Z)/18:1(9Z)); PG(18:1(11Z)/18:1(9Z)); PGP(18:1(11Z)/18:1(9Z)); Phosphate; Pyrophosphate; Water; cis-Vaccenoyl-CoA